C4 photosynthetic carbon assimilation cycle, NAD-ME type in Opitutus sp. GAS368
Subsystem of Opitutus_sp_GAS368 (AuReMe/HoloInteract), a genome-scale metabolic model of Opitutus sp. GAS368. It holds 4 reactions and 4 genes.

- (S)-malate + NAD+ <=> oxaloacetate + NADH + H+ in the cytosol. malate dehydrogenase, encoded by BLU29_RS06745.
- pyruvate + phosphate + ATP <=> H+ + phosphoenolpyruvate + AMP + diphosphate in the cytosol. pyruvate, phosphate dikinase, encoded by BLU29_RS03720.
- phosphoenolpyruvate + hydrogencarbonate => phosphate + oxaloacetate in the cytosol. phosphoenolpyruvate carboxylase, encoded by BLU29_RS15180.
- hydrogencarbonate + H+ <=> CO2 + H2O in the cytosol. carbonate dehydratase, encoded by BLU29_RS01460.